Folate biosynthesis in an organism or community that the file does not name
Subsystem of iVcor (maureencarey/paradigm), a genome-scale metabolic model of an organism or community that the file does not name. It holds 3 reactions.
The model file names no subsystems; reactions are grouped by the subsystem or pathway that their identifiers have in BiGG, VMH, KEGG or MetaCyc, so a group may be only a fragment of its pathway.

- Folate + H+ + NADH → 7,8-Dihydrofolate + NAD+ in the cytoplasm. Dihydrofolate:NAD+ oxidoreductase (EC 1.5.1.3), no gene assigned.
- Folate + 2 H+ + 2 NADH → 2 NAD+ + 5,6,7,8-Tetrahydrofolate in the cytoplasm. 5,6,7,8-Tetrahydrofolate:NAD+ oxidoreductase (EC 1.5.1.3), no gene assigned.
- Folate + 2 H+ + 2 NADPH → 2 NADP+ + 5,6,7,8-Tetrahydrofolate in the cytoplasm. 5,6,7,8-Tetrahydrofolate:NADP+ oxidoreductase (EC 1.5.1.3), no gene assigned.